Phenylalanine metabolism in Helicobacter pylori OK113
Subsystem of AGORA2 Helicobacter pylori OK113, a genome-scale metabolic model of Helicobacter pylori OK113, version 2.01. It holds 10 reactions and 12 genes.
Reactions are grouped by the subsystem they have in other AGORA2 strains.

1. 3-deoxy-D-arabino-heptulosonate 7-phosphate synthetase (DDPA), EC 4.1.2.15
   D-Erythrose 4-phosphate + Water + Phosphoenolpyruvate → 2-Dehydro-3-deoxy-D-arabino-heptonate 7-phosphate + hydrogenphosphate  (cytoplasm)
   Genes: unknown gene and HPOK113_RS00760 and unknown gene
   MetaNetX MNXR1486

2. 3-dehydroquinate synthase (DHQS), EC 4.2.3.4
   2-Dehydro-3-deoxy-D-arabino-heptonate 7-phosphate → 3-Dehydroquinate + hydrogenphosphate  (cytoplasm)
   Genes: HPOK113_RS01515 or WP_015427497.1
   MetaNetX MNXR1594

3. 3-dehydroquinate dehydratase, irreversible (DHQTi), EC 4.2.1.10
   3-Dehydroquinate → 3-Dehydroshikimate + Water  (cytoplasm)
   Genes: HPOK113_RS02160 or aroQ
   MetaNetX MNXR55233

4. shikimate dehydrogenase (SHK3Dr), EC 1.1.1.25
   3-Dehydroshikimate + proton + Nicotinamide adenine dinucleotide phosphate - reduced ⇌ Nicotinamide adenine dinucleotide phosphate + Shikimate  (cytoplasm)
   Genes: HPOK113_RS06195 or WP_015428232.1
   MetaNetX MNXR55917

5. shikimate kinase (SHKK), EC 2.7.1.71
   ATP + Shikimate → ADP + proton + Shikimate 5-phosphate  (cytoplasm)
   Genes: 1248725.3.186_1.peg
   MetaNetX MNXR4842

6. 3-phosphoshikimate 1-carboxyvinyltransferase (PSCVT), EC 2.5.1.19
   Phosphoenolpyruvate + Shikimate 5-phosphate ⇌ 5-O-(1-Carboxyvinyl)-3-phosphoshikimate + hydrogenphosphate  (cytoplasm)
   Genes: 1248725.3.1102_6.peg
   MetaNetX MNXR4464

7. chorismate synthase (CHORS), EC 4.2.3.5
   5-O-(1-Carboxyvinyl)-3-phosphoshikimate → chorismate + hydrogenphosphate  (cytoplasm)
   Genes: 1248725.3.734_9.peg
   MetaNetX MNXR1160

8. chorismate mutase (CHORM), EC 5.4.99.5
   chorismate → Prephenate  (cytoplasm)
   Genes: 1248725.3.329_10.peg or 1248725.3.742_10_21.peg
   MetaNetX MNXR1159

9. L-arogenate:2-oxoglutarate aminotransferase (LARGNAT), EC 2.6.1.57
   L-Arogenate + Oxaloacetate ⇌ L-aspartate + Prephenate  (cytoplasm)
   Genes: 1248725.3.742_10_21.peg
   MetaNetX MNXR8691

10. Phenylalanine Transaminase (PHETA1), EC 2.6.1.1, 2.6.1.42, 2.6.1.5, 2.6.1.57, 2.6.1.58, 2.6.1.9
   2-Oxoglutarate + L-phenylalanine ⇌ L-glutamate + keto-phenylpyruvate  (cytoplasm)
   Genes: 1248725.3.742_10_21.peg
   Rhea 25155; KEGG R00694; MetaNetX MNXR102631

Genes: 1248725.3.329_10.peg, 1248725.3.742_10_21.peg, 1248725.3.734_9.peg, HPOK113_RS00760, HPOK113_RS01515, WP_015427497.1, HPOK113_RS02160, aroQ, 1248725.3.1102_6.peg, HPOK113_RS06195, WP_015428232.1, 1248725.3.186_1.peg